Pathway: Microbial metabolism in diverse environments - Azonexus hydrophilus (part 2 of 2)
KEGG pathway ahv01120
Organism: Azonexus hydrophilus (Prokaryotes > Bacteria > Betaproteobacteria > Azonexus)
Derived from the reference map by orthology, which does not show that the pathway is active here.

Further reactions
  Glycolate <=> Glyoxylate. Glycolate + Oxygen <=> Glyoxylate + Hydrogen peroxide (R00475, EC 1.1.3.15). Catalysed by glycolate dehydrogenase FAD-linked subunit: AADV58_05995; glycolate dehydrogenase FAD-binding subunit: glcE (AADV58_06000); glycolate dehydrogenase iron-sulfur subunit: glcF (AADV58_06005).
  Glycolate <=> Glyoxylate. Glycolate + Acceptor <=> Glyoxylate + Reduced acceptor (R00476, EC 1.1.99.14). Catalysed by glycolate dehydrogenase FAD-linked subunit: AADV58_05995; glycolate dehydrogenase FAD-binding subunit: glcE; glycolate dehydrogenase iron-sulfur subunit: glcF.
  Glycolate <=> Glyoxylate. Glycolate + NAD+ <=> Glyoxylate + NADH + H+ (R00717, EC 1.1.1.29). Catalysed by glycerate dehydrogenase: AADV58_05310.
  (S)-Malate <=> Glyoxylate. (S)-Malate + CoA <=> Acetyl-CoA + H2O + Glyoxylate (R00472, EC 2.3.3.9). Catalysed by malate synthase: aceB (AADV58_14025).
  Pyruvate <=> Phosphoenolpyruvate. ATP + Pyruvate <=> ADP + Phosphoenolpyruvate (R00200, EC 2.7.1.40). Catalysed by pyruvate kinase: pyk (AADV58_04800).
  Phosphonoacetaldehyde <=> Acetaldehyde. Phosphonoacetaldehyde + H2O <=> Acetaldehyde + Orthophosphate (R00747, EC 3.11.1.1). Catalysed by phosphonoacetaldehyde hydrolase: phnX (AADV58_05045).
  Pyruvate <=> Acetyl-CoA. Pyruvate + CoA + NAD+ <=> Acetyl-CoA + CO2 + NADH + H+ (R00209, EC 1.2.1.104). Catalysed by pyruvate dehydrogenase E1 component: aceE (AADV58_04090); dihydrolipoyl dehydrogenase: lpdA (AADV58_04080), lpdA (AADV58_11905); pyruvate dehydrogenase E2 component (dihydrolipoyllysine-residue acetyltransferase): aceF (AADV58_04085).
  Succinate semialdehyde <=> Succinate. Succinate semialdehyde + NAD+ + H2O <=> Succinate + NADH + H+ (R00713, EC 1.2.1.16). Catalysed by succinate-semialdehyde dehydrogenase / glutarate-semialdehyde dehydrogenase: AADV58_03365.
  Succinate semialdehyde <=> Succinate. Succinate semialdehyde + NADP+ + H2O <=> Succinate + NADPH + H+ (R00714, EC 1.2.1.16, 1.2.1.79). Catalysed by succinate-semialdehyde dehydrogenase / glutarate-semialdehyde dehydrogenase: AADV58_03365.
  (S)-3-Hydroxybutanoyl-CoA <=> Acetoacetyl-CoA. (S)-3-Hydroxybutanoyl-CoA + NADP+ <=> Acetoacetyl-CoA + NADPH + H+ (R01976, EC 1.1.1.157). Catalysed by 3-hydroxybutyryl-CoA dehydrogenase: paaH.
  Oxaloacetate <=> Phosphoenolpyruvate. GTP + Oxaloacetate <=> GDP + Phosphoenolpyruvate + CO2 (R00431, EC 4.1.1.32). Catalysed by phosphoenolpyruvate carboxykinase (GTP): AADV58_05275.
  Oxaloacetate <=> Phosphoenolpyruvate. ITP + Oxaloacetate <=> IDP + Phosphoenolpyruvate + CO2 (R00726, EC 4.1.1.32). Catalysed by phosphoenolpyruvate carboxykinase (GTP): AADV58_05275.
  L-Glutamate <=> L-Glutamine. 2 L-Glutamate + NADP+ <=> L-Glutamine + 2-Oxoglutarate + NADPH + H+ (R00114, EC 1.4.1.13). Catalysed by glutamate synthase (NADPH) large chain: gltB; glutamate synthase (NADPH) small chain: AADV58_00405.
  L-Glutamate <=> 2-Oxoglutarate. L-Glutamate + NAD+ + H2O <=> 2-Oxoglutarate + Ammonia + NADH + H+ (R00243, EC 1.4.1.3). Catalysed by glutamate dehydrogenase (NAD(P)+): AADV58_10920.
  2-Oxoglutarate <=> Succinyl-CoA. 2-Oxoglutarate + CoA + NAD+ <=> Succinyl-CoA + CO2 + NADH + H+ (R08549, EC 1.2.1.105). Catalysed by 2-oxoglutarate dehydrogenase E1 component: AADV58_11915; dihydrolipoyl dehydrogenase: lpdA; 2-oxoglutarate dehydrogenase E2 component (dihydrolipoamide succinyltransferase): odhB (AADV58_11910).
  L-Glutamate <=> L-Glutamyl-tRNA(Glu). tRNA(Glu) + L-Glutamate + ATP <=> L-Glutamyl-tRNA(Glu) + Diphosphate + AMP (R05578, EC 6.1.1.17). Catalysed by glutamyl-tRNA synthetase: gltX (AADV58_12625).
  L-Glutamyl-tRNA(Glu) <=> (S)-4-Amino-5-oxopentanoate. L-Glutamyl-tRNA(Glu) + NADPH + H+ <=> (S)-4-Amino-5-oxopentanoate + tRNA(Glu) + NADP+ (R04109, EC 1.2.1.70). Catalysed by glutamyl-tRNA reductase: hemA (AADV58_16325).
  (S)-4-Amino-5-oxopentanoate <=> 5-Aminolevulinate. 5-Aminolevulinate <=> (S)-4-Amino-5-oxopentanoate (R02272, EC 5.4.3.8). Catalysed by glutamate-1-semialdehyde 2,1-aminomutase: hemL (AADV58_02980).
  5-Aminolevulinate <=> Porphobilinogen. 2 5-Aminolevulinate <=> Porphobilinogen + 2 H2O (R00036, EC 4.2.1.24). Catalysed by porphobilinogen synthase: hemB (AADV58_04525).
  Porphobilinogen <=> Hydroxymethylbilane. 4 Porphobilinogen + H2O <=> Hydroxymethylbilane + 4 Ammonia (R00084, EC 2.5.1.61). Catalysed by hydroxymethylbilane synthase: hemC (AADV58_16160).
  Hydroxymethylbilane <=> Uroporphyrinogen III. Hydroxymethylbilane <=> Uroporphyrinogen III + H2O (R03165, EC 4.2.1.75). Catalysed by uroporphyrinogen-III synthase: AADV58_16155.
  Uroporphyrinogen III <=> Precorrin 2. 2 S-Adenosyl-L-methionine + Uroporphyrinogen III <=> 2 S-Adenosyl-L-homocysteine + Precorrin 2 (R03194, EC 2.1.1.107). Catalysed by uroporphyrin-III C-methyltransferase / precorrin-2 dehydrogenase / sirohydrochlorin ferrochelatase: cobA (AADV58_06755); uroporphyrin-III C-methyltransferase: AADV58_16150.
  Precorrin 2 <=> Sirohydrochlorin. Precorrin 2 + NAD+ <=> Sirohydrochlorin + NADH + H+ (R03947, EC 1.3.1.76). Catalysed by uroporphyrin-III C-methyltransferase / precorrin-2 dehydrogenase / sirohydrochlorin ferrochelatase: cobA.
  Isocitrate <=> Glyoxylate. Isocitrate <=> Succinate + Glyoxylate (R00479, EC 4.1.3.1). Catalysed by isocitrate/methylisocitrate lyase: aceA (AADV58_14000).
  D-Fructose 6-phosphate <=> D-Fructose 1,6-bisphosphate. Diphosphate + D-Fructose 6-phosphate <=> Orthophosphate + D-Fructose 1,6-bisphosphate (R00764, EC 2.7.1.90). Catalysed by ATP-dependent phosphofructokinase / diphosphate-dependent phosphofructokinase: AADV58_06870.
  D-Ribose 5-phosphate <=> 5-Phospho-alpha-D-ribose 1-diphosphate. ATP + D-Ribose 5-phosphate <=> AMP + 5-Phospho-alpha-D-ribose 1-diphosphate (R01049, EC 2.7.6.1). Catalysed by ribose-phosphate pyrophosphokinase: AADV58_03865.
  D-Lysine <=> 6-Amino-2-oxohexanoate. D-Lysine + 2-Oxo acid <=> 6-Amino-2-oxohexanoate + D-Amino acid (R02851, EC 2.6.1.21). Catalysed by D-alanine transaminase: AADV58_00065.
  L-Serine <=> O-Acetyl-L-serine. L-Serine + Acetyl-CoA <=> O-Acetyl-L-serine + CoA (R00586, EC 2.3.1.30). Catalysed by serine O-acetyltransferase: cysE (AADV58_06175), cysE (AADV58_10595).
  Hydrogen sulfide + O-Acetyl-L-serine <=> Acetate + L-Cysteine. O-Acetyl-L-serine + Hydrogen sulfide <=> L-Cysteine + Acetate (R00897, EC 2.5.1.47). Catalysed by cysteine synthase: cysK (AADV58_02040).
  L-Serine <=> 5,10-Methylenetetrahydromethanopterin. L-Serine + 5,6,7,8-Tetrahydromethanopterin <=> 5,10-Methylenetetrahydromethanopterin + Glycine + H2O (R09099, EC 2.1.2.1). Catalysed by glycine hydroxymethyltransferase: glyA.
  2-Phospho-D-glycerate <=> 3-Phospho-D-glycerate (R01518, EC 5.4.2.11, 5.4.2.12). Catalysed by 2,3-bisphosphoglycerate-independent phosphoglycerate mutase: gpmI (AADV58_00325); 2,3-bisphosphoglycerate-dependent phosphoglycerate mutase: AADV58_04405.
  alpha-D-Glucose 6-phosphate <=> beta-D-Fructose 6-phosphate (R02740, EC 5.3.1.9). Catalysed by glucose-6-phosphate isomerase: pgi.
  3-Fumarylpyruvate <=> Fumarate + Pyruvate. 3-Fumarylpyruvate + H2O <=> Fumarate + Pyruvate (R01085, EC 3.7.1.20). Catalysed by fumarylpyruvate hydrolase: AADV58_15090.
  4-Hydroxybenzoate <=> Phenol. 4-Hydroxybenzoate <=> Phenol + CO2 (R01238, EC 4.1.1.61). Catalysed by flavin prenyltransferase: AADV58_01135.
  Formate <=> CO2. Formate + NAD+ <=> H+ + CO2 + NADH (R00519, EC 1.17.1.9). Catalysed by formate dehydrogenase major subunit: fdnG (AADV58_01315); formate dehydrogenase iron-sulfur subunit: fdxH (AADV58_01310); formate dehydrogenase subunit gamma: AADV58_01305.
  L-Aspartate 4-semialdehyde <=> (2S,4S)-4-Hydroxy-2,3,4,5-tetrahydrodipicolinate. L-Aspartate 4-semialdehyde + Pyruvate <=> (2S,4S)-4-Hydroxy-2,3,4,5-tetrahydrodipicolinate + H2O (R10147, EC 4.3.3.7). Catalysed by 4-hydroxy-tetrahydrodipicolinate synthase: dapA (AADV58_05945).
  3-Hydroxypimeloyl-CoA <=> 3-Oxopimeloyl-CoA. 3-Hydroxypimeloyl-CoA + NAD+ <=> 3-Oxopimeloyl-CoA + NADH + H+ (R05305, EC 1.1.1.35). Catalysed by 3-hydroxyacyl-CoA dehydrogenase / enoyl-CoA hydratase / 3-hydroxybutyryl-CoA epimerase: AADV58_08185; 3-hydroxyacyl-CoA dehydrogenase: AADV58_08210.
  3-Oxopimeloyl-CoA <=> Glutaryl-CoA. 3-Oxopimeloyl-CoA + CoA <=> Glutaryl-CoA + Acetyl-CoA (R05586, EC 2.3.1.16). Catalysed by acetyl-CoA acyltransferase: AADV58_08215.
  Xanthine <=> Urate. Xanthine + NAD+ + H2O <=> Urate + NADH + H+ (R02103, EC 1.17.1.4). Catalysed by xanthine dehydrogenase small subunit: xdhA (AADV58_07270); xanthine dehydrogenase large subunit: xdhB (AADV58_07265).
  5-Hydroxyisourate <=> 5-Hydroxy-2-oxo-4-ureido-2,5-dihydro-1H-imidazole-5-carboxylate. 5-Hydroxyisourate + H2O <=> 5-Hydroxy-2-oxo-4-ureido-2,5-dihydro-1H-imidazole-5-carboxylate (R06601, EC 3.5.2.17). Catalysed by 5-hydroxyisourate hydrolase: uraH (AADV58_07330).
  (S)-Allantoin <=> Allantoate. (S)-Allantoin + H2O <=> Allantoate (R02425, EC 3.5.2.5). Catalysed by allantoinase: puuE (AADV58_07315).
  Allantoate <=> (S)-Ureidoglycolate + Urea. Allantoate + H2O <=> (S)-Ureidoglycolate + Urea (R02422, EC 3.5.3.4). Catalysed by allantoicase: alc (AADV58_07310).
  Urea <=> HCO3- + Ammonia. Urea + 2 H2O <=> HCO3- + 2 Ammonia (R13420, EC 3.5.1.5). Catalysed by urease subunit alpha: ureC (AADV58_07175); urease subunit beta: AADV58_07180; urease subunit gamma: ureA (AADV58_07185).
  Ammonia <=> L-Glutamine. ATP + L-Glutamate + Ammonia <=> ADP + Orthophosphate + L-Glutamine (R00253, EC 6.3.1.2). Catalysed by glutamine synthetase: glnA (AADV58_03320).
  O-Succinyl-L-homoserine + Hydrogen sulfide <=> L-Homocysteine + Succinate (R01288, EC 2.5.1.-). Catalysed by O-succinylhomoserine sulfhydrylase: AADV58_05735.
  Hydrogen sulfide <=> Polysulfide. n Hydrogen sulfide + n Quinone <=> Polysulfide + n Hydroquinone (R10152, EC 1.8.5.4). Catalysed by sulfide:quinone oxidoreductase: AADV58_14140.
  Nitrogen <=> Ammonia. 16 ATP + Nitrogen + 8 Reduced ferredoxin + 8 H+ + 16 H2O <=> 16 Orthophosphate + 16 ADP + 8 Oxidized ferredoxin + 2 Ammonia + Hydrogen (R05185, EC 1.18.6.1). Catalysed by nitrogenase molybdenum-iron protein alpha chain: nifD; nitrogenase iron protein NifH: nifH; nitrogenase molybdenum-iron protein beta chain: nifK.
  Thiosulfate <=> Sulfite. Thiosulfate + Cyanide ion <=> Sulfite + Thiocyanate (R01931, EC 2.8.1.1). Catalysed by thiosulfate/3-mercaptopyruvate sulfurtransferase: AADV58_13785; thiosulfate sulfurtransferase: AADV58_07835.
  D-Glucose 1-phosphate <=> UDP-glucose. UTP + D-Glucose 1-phosphate <=> Diphosphate + UDP-glucose (R00289, EC 2.7.7.9). Catalysed by UTP--glucose-1-phosphate uridylyltransferase: galU (AADV58_11070); UTP---glucose-1-phosphate uridylyltransferase: AADV58_11305.
  UDP-glucose <=> UDP-glucuronate. UDP-glucose + H2O + 2 NAD+ <=> UDP-glucuronate + 2 NADH + 2 H+ (R00286, EC 1.1.1.22). Catalysed by UDPglucose 6-dehydrogenase: AADV58_08865, AADV58_11390.
  O-Phospho-L-serine <=> L-Serine. O-Phospho-L-serine + H2O <=> L-Serine + Orthophosphate (R00582, EC 3.1.3.3). Catalysed by phosphoserine phosphatase: serB (AADV58_10520); phosphoserine / homoserine phosphotransferase: thrH (AADV58_01205).
  D-Fructose 1-phosphate <=> Glycerone phosphate. D-Fructose 1-phosphate <=> Glycerone phosphate + D-Glyceraldehyde (R02568, EC 4.1.2.13). Catalysed by fructose-bisphosphate aldolase, class II: fba.
  D-Glucose 1-phosphate <=> alpha-D-Glucose 6-phosphate (R00959, EC 5.4.2.2). Catalysed by phosphomannomutase / phosphoglucomutase: AADV58_06070.
  Butanoyl-CoA <=> Crotonoyl-CoA. Butanoyl-CoA + FAD <=> FADH2 + Crotonoyl-CoA (R01175, EC 1.3.8.1). Catalysed by butyryl-CoA dehydrogenase: AADV58_01050.
  L-Homoserine <=> O-Phospho-L-homoserine. ATP + L-Homoserine <=> ADP + O-Phospho-L-homoserine (R01771, EC 2.7.1.39). Catalysed by phosphoserine / homoserine phosphotransferase: thrH; homoserine kinase type II: AADV58_00640.
  O-Phospho-L-homoserine <=> L-Threonine. O-Phospho-L-homoserine + H2O <=> L-Threonine + Orthophosphate (R01466, EC 4.2.3.1). Catalysed by threonine synthase: thrC (AADV58_08700).
  L-Homoserine <=> L-Aspartate 4-semialdehyde. L-Homoserine + NAD+ <=> L-Aspartate 4-semialdehyde + NADH + H+ (R01773, EC 1.1.1.3). Catalysed by homoserine dehydrogenase: AADV58_08685.
  L-Homoserine <=> L-Aspartate 4-semialdehyde. L-Homoserine + NADP+ <=> L-Aspartate 4-semialdehyde + NADPH + H+ (R01775, EC 1.1.1.3). Catalysed by homoserine dehydrogenase: AADV58_08685.
  L-Homoserine <=> O-Succinyl-L-homoserine. Succinyl-CoA + L-Homoserine <=> CoA + O-Succinyl-L-homoserine (R01777, EC 2.3.1.46). Catalysed by homoserine O-acetyltransferase/O-succinyltransferase: AADV58_00885.
  N-Succinyl-LL-2,6-diaminoheptanedioate <=> LL-2,6-Diaminoheptanedioate. N-Succinyl-LL-2,6-diaminoheptanedioate + H2O <=> Succinate + LL-2,6-Diaminoheptanedioate (R02734, EC 3.5.1.18). Catalysed by succinyl-diaminopimelate desuccinylase: dapE (AADV58_11115).
  LL-2,6-Diaminoheptanedioate <=> meso-2,6-Diaminoheptanedioate (R02735, EC 5.1.1.7). Catalysed by diaminopimelate epimerase: dapF (AADV58_00515).
  meso-2,6-Diaminoheptanedioate <=> L-Lysine. meso-2,6-Diaminoheptanedioate <=> L-Lysine + CO2 (R00451, EC 4.1.1.20). Catalysed by diaminopimelate decarboxylase: lysA (AADV58_00465).
  L-Fuculose 1-phosphate <=> (S)-Lactaldehyde + Glycerone phosphate. L-Fuculose 1-phosphate <=> Glycerone phosphate + (S)-Lactaldehyde (R02262, EC 4.1.2.17). Catalysed by L-fuculose-phosphate aldolase: AADV58_05570.
  3-Hydroxy-3-(4-methylpent-3-en-1-yl)glutaryl-CoA <=> 7-Methyl-3-oxo-6-octenoyl-CoA. 3-Hydroxy-3-(4-methylpent-3-en-1-yl)glutaryl-CoA <=> 7-Methyl-3-oxo-6-octenoyl-CoA + Acetate (R08090, EC 4.1.3.4). Catalysed by hydroxymethylglutaryl-CoA lyase: AADV58_01085.
  7-Methyl-3-oxo-6-octenoyl-CoA <=> 5-Methylhex-4-enoyl-CoA + Acetyl-CoA. 7-Methyl-3-oxo-6-octenoyl-CoA + CoA <=> 5-Methylhex-4-enoyl-CoA + Acetyl-CoA (R08091, EC 2.3.1.16). Catalysed by acetyl-CoA acyltransferase: AADV58_08215.
  (2E)-5-Methylhexa-2,4-dienoyl-CoA <=> 3-Hydroxy-5-methylhex-4-enoyl-CoA. (2E)-5-Methylhexa-2,4-dienoyl-CoA + H2O <=> 3-Hydroxy-5-methylhex-4-enoyl-CoA (R08093, EC 4.2.1.17). Catalysed by enoyl-CoA hydratase: AADV58_00605, AADV58_15465; 3-hydroxyacyl-CoA dehydrogenase / enoyl-CoA hydratase / 3-hydroxybutyryl-CoA epimerase: AADV58_08185.
  3-Hydroxy-5-methylhex-4-enoyl-CoA <=> 5-Methyl-3-oxo-4-hexenoyl-CoA. 3-Hydroxy-5-methylhex-4-enoyl-CoA + NAD+ <=> 5-Methyl-3-oxo-4-hexenoyl-CoA + NADH + H+ (R08094, EC 1.1.1.35). Catalysed by 3-hydroxyacyl-CoA dehydrogenase / enoyl-CoA hydratase / 3-hydroxybutyryl-CoA epimerase: AADV58_08185.
  5-Methyl-3-oxo-4-hexenoyl-CoA <=> 3-Methylcrotonyl-CoA. 5-Methyl-3-oxo-4-hexenoyl-CoA + CoA <=> 3-Methylcrotonyl-CoA + Acetyl-CoA (R08095, EC 2.3.1.16). Catalysed by acetyl-CoA acyltransferase: AADV58_08215.
  2-Aminoethylphosphonate <=> Phosphonoacetaldehyde. 2-Aminoethylphosphonate + Pyruvate <=> Phosphonoacetaldehyde + L-Alanine (R04152, EC 2.6.1.37). Catalysed by 2-aminoethylphosphonate-pyruvate transaminase: AADV58_05035.
  O-Phospho-L-serine <=> 3-Phosphonooxypyruvate. O-Phospho-L-serine + 2-Oxoglutarate <=> 3-Phosphonooxypyruvate + L-Glutamate (R04173, EC 2.6.1.52). Catalysed by phosphoserine aminotransferase: serC (AADV58_12960).
  2,3,4,5-Tetrahydrodipicolinate <=> (2S,4S)-4-Hydroxy-2,3,4,5-tetrahydrodipicolinate. 2,3,4,5-Tetrahydrodipicolinate + NAD+ + H2O <=> (2S,4S)-4-Hydroxy-2,3,4,5-tetrahydrodipicolinate + NADH + H+ (R04198, EC 1.17.1.8). Catalysed by 4-hydroxy-tetrahydrodipicolinate reductase: AADV58_08945, dapB (AADV58_14405).
  2,3,4,5-Tetrahydrodipicolinate <=> (2S,4S)-4-Hydroxy-2,3,4,5-tetrahydrodipicolinate. 2,3,4,5-Tetrahydrodipicolinate + NADP+ + H2O <=> (2S,4S)-4-Hydroxy-2,3,4,5-tetrahydrodipicolinate + NADPH + H+ (R04199, EC 1.17.1.8). Catalysed by 4-hydroxy-tetrahydrodipicolinate reductase: AADV58_08945, dapB.
  Protoanemonin <=> cis-Acetylacrylate. Protoanemonin + H2O <=> cis-Acetylacrylate (R05510, EC 3.1.1.45). Catalysed by carboxymethylenebutenolidase: AADV58_00575.
  2,3,4,5-Tetrahydrodipicolinate <=> N-Succinyl-2-L-amino-6-oxoheptanedioate. Succinyl-CoA + 2,3,4,5-Tetrahydrodipicolinate + H2O <=> CoA + N-Succinyl-2-L-amino-6-oxoheptanedioate (R04365, EC 2.3.1.117). Catalysed by 2,3,4,5-tetrahydropyridine-2,6-dicarboxylate N-succinyltransferase: dapD (AADV58_11105).
  N-Succinyl-LL-2,6-diaminoheptanedioate <=> N-Succinyl-2-L-amino-6-oxoheptanedioate. N-Succinyl-LL-2,6-diaminoheptanedioate + 2-Oxoglutarate <=> N-Succinyl-2-L-amino-6-oxoheptanedioate + L-Glutamate (R04475, EC 2.6.1.17). Catalysed by acetylornithine/N-succinyldiaminopimelate aminotransferase: AADV58_07065; N-succinyldiaminopimelate aminotransferase: dapC (AADV58_11100).
  cis-4-Carboxymethylenebut-2-en-4-olide <=> 2-Maleylacetate. cis-4-Carboxymethylenebut-2-en-4-olide + H2O <=> 2-Maleylacetate (R03893, EC 3.1.1.45). Catalysed by carboxymethylenebutenolidase: AADV58_00575.
  Benzoylacetyl-CoA <=> Benzoyl-CoA. Benzoylacetyl-CoA + CoA <=> Benzoyl-CoA + Acetyl-CoA (R05506, EC 2.3.1.16). Catalysed by acetyl-CoA acyltransferase: AADV58_08215.
  cis-2-Chloro-4-carboxymethylenebut-2-en-1,4-olide <=> 2-Chloromaleylacetate. cis-2-Chloro-4-carboxymethylenebut-2-en-1,4-olide + H2O <=> 2-Chloromaleylacetate (R05511, EC 3.1.1.45). Catalysed by carboxymethylenebutenolidase: AADV58_00575.
  trans-4-Carboxymethylenebut-2-en-4-olide <=> 2-Maleylacetate. trans-4-Carboxymethylenebut-2-en-4-olide + H2O <=> 2-Maleylacetate (R06838, EC 3.1.1.45). Catalysed by carboxymethylenebutenolidase: AADV58_00575.
  2,5-Dichloro-carboxymethylenebut-2-en-4-olide <=> 2,5-Dichloro-4-oxohex-2-enedioate. 2,5-Dichloro-carboxymethylenebut-2-en-4-olide + H2O <=> 2,5-Dichloro-4-oxohex-2-enedioate (R06835, EC 3.1.1.45). Catalysed by carboxymethylenebutenolidase: AADV58_00575.
  Trinitrotoluene <=> 4-Hydroxylamino-2,6-dinitrotoluene. Trinitrotoluene + 2 NADPH + 2 H+ <=> 4-Hydroxylamino-2,6-dinitrotoluene + 2 NADP+ + H2O (R08014, EC 1.-.-.-). Catalysed by nitroreductase / dihydropteridine reductase: nfsB (AADV58_12470); N-ethylmaleimide reductase: AADV58_03190.
  2,4-Diamino-6-nitrotoluene <=> 2,4-Diamino-6-hydroxylaminotoluene (R08034, EC 1.12.99.6). Catalysed by hydrogenase large subunit: AADV58_02655; hydrogenase small subunit: AADV58_02650; uptake hydrogenase small subunit: AADV58_02750; uptake hydrogenase large subunit: AADV58_02755.
  Trinitrotoluene <=> 4-Hydroxylamino-2,6-dinitrotoluene. Trinitrotoluene + 2 NADH + 2 H+ <=> 4-Hydroxylamino-2,6-dinitrotoluene + 2 NAD+ + H2O (R08017, EC 1.-.-.-). Catalysed by nitroreductase / dihydropteridine reductase: nfsB; N-ethylmaleimide reductase: AADV58_03190.
  Trinitrotoluene <=> 2-Hydroxylamino-4,6-dinitrotoluene. Trinitrotoluene + 2 NADH + 2 H+ <=> 2-Hydroxylamino-4,6-dinitrotoluene + 2 NAD+ + H2O (R08042, EC 1.-.-.-). Catalysed by nitroreductase / dihydropteridine reductase: nfsB; N-ethylmaleimide reductase: AADV58_03190.
  5-Fluoromuconolactone <=> 2-Maleylacetate. 5-Fluoromuconolactone + H2O <=> 2-Maleylacetate + Hydrofluoric acid (R08120, EC 3.1.1.45). Catalysed by carboxymethylenebutenolidase: AADV58_00575.
  4-Fluoromuconolactone <=> 2-Maleylacetate. 4-Fluoromuconolactone + H2O <=> 2-Maleylacetate + Hydrofluoric acid (R08121, EC 3.1.1.45). Catalysed by carboxymethylenebutenolidase: AADV58_00575.
  2,3,5-Trichlorodienelactone <=> 2,3,5-Trichloromaleylacetate. 2,3,5-Trichlorodienelactone + H2O <=> 2,3,5-Trichloromaleylacetate (R09136, EC 3.1.1.45). Catalysed by carboxymethylenebutenolidase: AADV58_00575.
  3-Chloro-2-methyldienelactone <=> 3-Chloro-2-methylmaleylacetate. 3-Chloro-2-methyldienelactone + H2O <=> 3-Chloro-2-methylmaleylacetate (R09220, EC 3.1.1.45). Catalysed by carboxymethylenebutenolidase: AADV58_00575.
  2-Chloro-5-methyl-cis-dienelactone <=> 2-Chloro-5-methylmaleylacetate. 2-Chloro-5-methyl-cis-dienelactone + H2O <=> 2-Chloro-5-methylmaleylacetate (R09222, EC 3.1.1.45). Catalysed by carboxymethylenebutenolidase: AADV58_00575.
  3,24-Dioxocholest-4-en-26-oyl-CoA <=> 3-Oxochol-4-en-24-oyl-CoA. 3,24-Dioxocholest-4-en-26-oyl-CoA + CoA <=> 3-Oxochol-4-en-24-oyl-CoA + Propanoyl-CoA (R13467, EC 2.3.1.16). Catalysed by acetyl-CoA acyltransferase: AADV58_08215.
  3,22-Dioxochol-4-en-24-oyl-CoA <=> 3-Oxopregnene-20-carboxyl-CoA. 3,22-Dioxochol-4-en-24-oyl-CoA + CoA <=> 3-Oxopregnene-20-carboxyl-CoA + Acetyl-CoA (R13471, EC 2.3.1.16). Catalysed by acetyl-CoA acyltransferase: AADV58_08215.
  3-[(3aS,4S,5R,7aS)-5-Hydroxy-7a-methyl-1-oxooctahydro-1H-inden-4-yl]-3-oxopropanoyl-CoA <=> (3aS,4S,5R,7aS)-5-Hydroxy-7a-methyl-1-oxooctahydro-1H-indene-4-carboxyl-CoA + Acetyl-CoA. 3-[(3aS,4S,5R,7aS)-5-Hydroxy-7a-methyl-1-oxooctahydro-1H-inden-4-yl]-3-oxopropanoyl-CoA + CoA <=> (3aS,4S,5R,7aS)-5-Hydroxy-7a-methyl-1-oxooctahydro-1H-indene-4-carboxyl-CoA + Acetyl-CoA (R13479, EC 2.3.1.16). Catalysed by acetyl-CoA acyltransferase: AADV58_08215.
  9-Carboxy-6-methyl-3,7-dioxononanoyl-CoA <=> 7-Carboxy-4-methyl-5-oxoheptanoyl-CoA. 9-Carboxy-6-methyl-3,7-dioxononanoyl-CoA + CoA <=> 7-Carboxy-4-methyl-5-oxoheptanoyl-CoA + Acetyl-CoA (R13483, EC 2.3.1.16). Catalysed by acetyl-CoA acyltransferase: AADV58_08215.

Other genes on the map
  AADV58_00205: CaiB/BaiF CoA-transferase family protein [K01796; EC 5.1.99.4]
  fdx (AADV58_10555): (GenBank) ISC system 2Fe-2S type ferredoxin [K04755]

Modules complete in this genome
  Pentose phosphate pathway, non-oxidative phase, fructose-6P => ribose-5P (M00007)
  Assimilatory nitrate reduction, nitrate => ammonia (M00531)
  Sulfur oxidation, SOX system, thiosulfate => sulfate (M00595)
  Phosphate acetyltransferase-acetate kinase pathway, acetyl-CoA => acetate (M00579)
  CAM (Crassulacean acid metabolism), dark (M00168)
  Reductive pentose phosphate cycle (Calvin cycle) (M00165)
  Nitrogen fixation, nitrogen => ammonia (M00175)
  Sulfide oxidation, sulfide => sulfur (M00985)
